akk_GCF_023516715.1 (Zhangjyfree/fast-mic-manuscript): L-proline degradation I
Organism: an organism or community that the file does not name
8 reactions and 1 gene.

1. L-Glutamate 5-semialdehyde:NAD+ oxidoreductase, EC 1.2.1.88
   H2O + NAD + L-Glutamate5-semialdehyde → 2 H+ + NADH + L-Glutamate  (cytosol)
   Genes: NZ_JAMGSI010000001_1_1085

2. L-glutamate 5-semialdehyde dehydratase (spontaneous)
   L-Glutamate5-semialdehyde → H2O + H+ + 1-Pyrroline-5-carboxylate  (cytosol)

3. (S)-1-pyrroline-5-carboxylate:NAD+ oxidoreductase, EC 1.2.1.88
   2 H2O + NAD + 1-Pyrroline-5-carboxylate → H+ + NADH + L-Glutamate  (cytosol)
   Genes: NZ_JAMGSI010000001_1_1085

4. (S)-1-pyrroline-5-carboxylate:NADP+ oxidoreductase, EC 1.2.1.88
   2 H2O + NADP + 1-Pyrroline-5-carboxylate → H+ + NADPH + L-Glutamate  (cytosol)
   Genes: NZ_JAMGSI010000001_1_1085

5. L-1-Pyrroline-3-hydroxy-5-carboxylate:NAD+ oxidoreductase, EC 1.2.1.88
   2 H2O + NAD + 3-Hydroxy-L-1-pyrroline-5-carboxylate ⇌ H+ + NADH + 4-Hydroxy-L-glutamate  (cytosol)
   Genes: NZ_JAMGSI010000001_1_1085

6. L-1-Pyrroline-3-hydroxy-5-carboxylate:NADP+ oxidoreductase, EC 1.2.1.88
   2 H2O + NADP + 3-Hydroxy-L-1-pyrroline-5-carboxylate ⇌ H+ + NADPH + 4-Hydroxy-L-glutamate  (cytosol)
   Genes: NZ_JAMGSI010000001_1_1085

7. L-erythro-4-Hydroxyglutamate:NAD+ oxidoreductase, EC 1.2.1.88
   2 H+ + NADH + 4-Hydroxy-L-glutamate ⇌ H2O + NAD + L-4-Hydroxyglutamatesemialdehyde  (cytosol)
   Genes: NZ_JAMGSI010000001_1_1085

8. proline oxidase, EC 1.5.5.2
   L-Proline + Ubiquinone-8 → H+ + 1-Pyrroline-5-carboxylate + Ubiquinol-8  (cytosol)
   Genes: NZ_JAMGSI010000001_1_1085